One subsystem of Mpul_smetana (saranicolesousa/S4WC), a genome-scale metabolic model of an organism or community that the file does not name: 197 reactions and 8 genes (part 1 of 2).
The model file names no subsystems; reactions are grouped by the subsystem or pathway that their identifiers have in BiGG, VMH, KEGG or MetaCyc, so a group may be only a fragment of its pathway.

1. 3-hydroxyacyl-CoA dehydrogenase (1.1.1.35|1.1.1.211), EC 2.3.1.16
   3-oxo-hexacosanoyl-CoA(4-) + H+ + NADPH(4-) → (S)-3-hydroxyhexacosanoyl-CoA + NADP(3-)  (endoplasmic reticulum)
   Genes: QBM86305.1 or QBM85731.1 or QBM88207.1

2. enoyl-CoA hydratase (4.2.1.17|4.2.1.74), EC 1.1.1.35, 2.3.1.16
   (S)-3-hydroxyhexacosanoyl-CoA → water + (2E)-hexacosenoyl-CoA  (endoplasmic reticulum)
   Genes: QBM87649.1 or QBM86190.1

3. 3-hydroxyacyl-CoA dehydrogenase (1.1.1.35|1.1.1.211), EC 2.3.1.16
   3-oxo-docosanoyl-CoA(4-) + H+ + NADPH(4-) → (3S)-3-hydroxy-docosanoyl-CoA(4-) + NADP(3-)  (endoplasmic reticulum)
   Genes: QBM86305.1 or QBM85731.1 or QBM88207.1

4. enoyl-CoA hydratase (4.2.1.17|4.2.1.74)
   (3S)-3-hydroxy-docosanoyl-CoA(4-) → (2E)-docosenoyl-CoA + water  (endoplasmic reticulum)
   Genes: QBM88735.1

5. 3-hydroxyacyl-CoA dehydrogenase (1.1.1.35|1.1.1.211), EC 2.3.1.16
   3-oxo-tetracosanoyl-CoA + H+ + NADPH(4-) → (R)-3-hydroxy-tetracosanoyl-CoA + NADP(3-)  (endoplasmic reticulum)
   Genes: QBM86305.1 or QBM85731.1 or QBM88207.1

6. enoyl-CoA hydratase (4.2.1.17|4.2.1.74)
   (R)-3-hydroxy-tetracosanoyl-CoA → water + (2E)-tetracosenoyl-CoA  (endoplasmic reticulum)
   Genes: QBM88735.1

7. 3-hydroxyacyl-CoA dehydrogenase (1.1.1.35|1.1.1.211), EC 2.3.1.16
   3-oxo-icosanoyl-CoA(4-) + H+ + NADPH(4-) → (R)-3-hydroxy-icosanoyl-CoA(4-) + NADP(3-)  (endoplasmic reticulum)
   Genes: QBM86305.1 or QBM85731.1 or QBM88207.1

8. enoyl-CoA hydratase (4.2.1.17|4.2.1.74), EC 1.1.1.35, 2.3.1.16
   (R)-3-hydroxy-icosanoyl-CoA(4-) → (2E)-icosenoyl-CoA + water  (endoplasmic reticulum)
   Genes: QBM87649.1 or QBM86190.1

9. palmitoyl-CoA hydrolase (3.1.2.2|3.1.2.22)
   (3Z)-octenoyl-CoA + water → (3Z)-octenoate + coenzyme A(4-) + H+  (mitochondrion)
   Genes: QBM88310.1 or QBM88311.1

10. 3-ketoacyl-CoA thiolase (2.3.1.16)
   3-oxo-(9Z,12Z,15Z)-alpha-Linolenoyl-CoA + coenzyme A(4-) → (7Z,10Z,13Z)-hexadecatrienoyl-CoA + acetyl-CoA(4-)  (mitochondrion)
   Genes: QBM87649.1 or QBM86190.1

11. 3-ketoacyl-CoA thiolase (2.3.1.16)
   3-oxo-(7Z,10Z,13Z)-hexadecatrienoyl-CoA + coenzyme A(4-) → (5Z,8Z,11Z)-tetradecatrienoyl-CoA + acetyl-CoA(4-)  (mitochondrion)
   Genes: QBM87649.1 or QBM86190.1

12. 3-ketoacyl-CoA thiolase (2.3.1.16)
   3-oxo-(8Z,11Z)-tetradecadienoyl-CoA + coenzyme A(4-) → acetyl-CoA(4-) + (6Z,9Z)-dodecadienoyl-CoA + 2 H+  (mitochondrion)
   Genes: QBM87649.1 or QBM86190.1

13. 3-ketoacyl-CoA thiolase (2.3.1.16)
   3-oxo-(6Z,9Z)-dodecadienoyl-CoA + coenzyme A(4-) → acetyl-CoA(4-) + (4Z,7Z)-decadienoyl-CoA  (mitochondrion)
   Genes: QBM87649.1 or QBM86190.1

14. 3-ketoacyl-CoA thiolase (2.3.1.16)
   3-oxo-(7Z)-decenoyl-CoA + coenzyme A(4-) → acetyl-CoA(4-) + (5Z)-octenoyl-CoA + 2 H+  (mitochondrion)
   Genes: QBM87649.1 or QBM86190.1

15. 3-ketoacyl-CoA thiolase (2.3.1.16)
   3-oxo-(9Z,12Z)-Linoleoyl-CoA + coenzyme A(4-) → (7Z,10Z)-hexadecadienoyl-CoA + acetyl-CoA(4-)  (mitochondrion)
   Genes: QBM87649.1 or QBM86190.1

16. 3-ketoacyl-CoA thiolase (2.3.1.16)
   3-oxo-(7Z,10Z)-hexadecadienoyl-CoA + coenzyme A(4-) → (5Z,8Z)-tetradecadienoyl-CoA + acetyl-CoA(4-)  (mitochondrion)
   Genes: QBM87649.1 or QBM86190.1

17. 3-ketoacyl-CoA thiolase (2.3.1.16)
   3-oxo-(6Z)-dodecenoyl-CoA + coenzyme A(4-) → acetyl-CoA(4-) + (4Z)-decenoyl-CoA  (mitochondrion)
   Genes: QBM87649.1 or QBM86190.1

18. 3-ketoacyl-CoA thiolase (2.3.1.16)
   3-oxo-(8Z)-tetradecenoyl-CoA + coenzyme A(4-) → acetyl-CoA(4-) + (6Z)-dodecenoyl-CoA  (mitochondrion)
   Genes: QBM87649.1 or QBM86190.1

19. 3-ketoacyl-CoA thiolase (2.3.1.16)
   3-oxo-(7Z)-tetradecenoyl-CoA + coenzyme A(4-) → acetyl-CoA(4-) + (5Z)-dodecenoyl-CoA  (mitochondrion)
   Genes: QBM87649.1 or QBM86190.1

20. 3-ketoacyl-CoA thiolase (2.3.1.16)
   3-oxo-(9Z)-palmitoleoyl-CoA + coenzyme A(4-) + 2 H+ → (7Z)-tetradecenoyl-CoA + acetyl-CoA(4-)  (mitochondrion)
   Genes: QBM87649.1 or QBM86190.1

21. 3-ketoacyl-CoA thiolase (2.3.1.16)
   3-oxo-decanoyl-CoA + coenzyme A(4-) → acetyl-CoA(4-) + octanoyl-CoA(4-)  (mitochondrion)
   Genes: QBM87649.1 or QBM86190.1

22. 3-ketoacyl-CoA thiolase (2.3.1.16)
   3-oxo-lauroyl-CoA + coenzyme A(4-) → acetyl-CoA(4-) + decanoyl-CoA  (mitochondrion)
   Genes: QBM87649.1 or QBM86190.1

23. 3-ketoacyl-CoA thiolase (2.3.1.16)
   3-oxo-tetradecanoyl-CoA + coenzyme A(4-) + 2 H+ → acetyl-CoA(4-) + dodecanoyl-CoA  (mitochondrion)
   Genes: QBM87649.1 or QBM86190.1

24. 3-ketoacyl-CoA thiolase (2.3.1.16)
   3-oxo-palmitoyl-CoA + coenzyme A(4-) → acetyl-CoA(4-) + myristoyl-CoA(4-)  (mitochondrion)
   Genes: QBM87649.1 or QBM86190.1

25. 3-ketoacyl-CoA thiolase (2.3.1.16)
   3-oxo-stearoyl-CoA + coenzyme A(4-) → acetyl-CoA(4-) + palmitoyl-CoA(4-)  (mitochondrion)
   Genes: QBM87649.1 or QBM86190.1

26. palmitoyl-CoA hydrolase (3.1.2.2|3.1.2.22)
   water + palmitoyl-CoA(4-) → coenzyme A(4-) + H+ + palmitate  (mitochondrion)
   Genes: QBM88310.1 or QBM88311.1

27. enoyl-CoA hydratase (4.2.1.17|4.2.1.74), EC 1.1.1.35, 2.3.1.16
   (2E,9Z)-hexadecadienoyl-CoA + water → (R)-3-hydroxy-(9Z)-hexadecenoyl-CoA  (mitochondrion)
   Genes: QBM87649.1 or QBM86190.1

28. 3-hydroxyacyl-CoA dehydrogenase (1.1.1.35|1.1.1.211), EC 2.3.1.16
   (R)-3-hydroxy-(9Z)-hexadecenoyl-CoA + NAD(1-) → 3-oxo-(9Z)-palmitoleoyl-CoA + H+ + NADH(2-)  (mitochondrion)
   Genes: QBM86305.1 or QBM85731.1 or QBM88207.1

29. enoyl-CoA hydratase (4.2.1.17|4.2.1.74), EC 1.1.1.35, 2.3.1.16
   (2E,9Z)-hexadecadienoyl-CoA + water → (R)-3-hydroxy-(9Z)-hexadecenoyl-CoA  (peroxisome)
   Genes: QBM87649.1 or QBM86190.1

30. 3-hydroxyacyl-CoA dehydrogenase (1.1.1.35|1.1.1.211), EC 2.3.1.16
   (R)-3-hydroxy-(9Z)-hexadecenoyl-CoA + NAD(1-) → 3-oxo-(9Z)-palmitoleoyl-CoA + H+ + NADH(2-)  (peroxisome)
   Genes: QBM86305.1 or QBM85731.1 or QBM88207.1

31. 3-ketoacyl-CoA thiolase (2.3.1.16)
   3-oxo-(9Z)-palmitoleoyl-CoA + coenzyme A(4-) + 2 H+ → (7Z)-tetradecenoyl-CoA + acetyl-CoA(4-)  (peroxisome)
   Genes: QBM87649.1 or QBM86190.1

32. enoyl-CoA hydratase (4.2.1.17|4.2.1.74), EC 1.1.1.35, 2.3.1.16
   (2E,7Z)-tetradecadienoyl-CoA + water → (R)-3-hydroxy-(7Z)-tetradecenoyl-CoA  (mitochondrion)
   Genes: QBM87649.1 or QBM86190.1

33. 3-hydroxyacyl-CoA dehydrogenase (1.1.1.35|1.1.1.211), EC 2.3.1.16
   (R)-3-hydroxy-(7Z)-tetradecenoyl-CoA + NAD(1-) → 3-oxo-(7Z)-tetradecenoyl-CoA + H+ + NADH(2-)  (mitochondrion)
   Genes: QBM86305.1 or QBM85731.1 or QBM88207.1

34. enoyl-CoA hydratase (4.2.1.17|4.2.1.74), EC 1.1.1.35, 2.3.1.16
   (2E,7Z)-tetradecadienoyl-CoA + water → (R)-3-hydroxy-(7Z)-tetradecenoyl-CoA  (peroxisome)
   Genes: QBM87649.1 or QBM86190.1

35. 3-hydroxyacyl-CoA dehydrogenase (1.1.1.35|1.1.1.211), EC 2.3.1.16
   (R)-3-hydroxy-(7Z)-tetradecenoyl-CoA + NAD(1-) → 3-oxo-(7Z)-tetradecenoyl-CoA + H+ + NADH(2-)  (peroxisome)
   Genes: QBM86305.1 or QBM85731.1 or QBM88207.1

36. 3-ketoacyl-CoA thiolase (2.3.1.16)
   3-oxo-(7Z)-tetradecenoyl-CoA + coenzyme A(4-) → (5Z)-dodecenoyl-CoA + acetyl-CoA(4-)  (peroxisome)
   Genes: QBM87649.1 or QBM86190.1

37. enoyl-CoA hydratase (4.2.1.17|4.2.1.74), EC 1.1.1.35, 2.3.1.16
   (2E,5Z)-dodecadienoyl-CoA + water → (R)-3-hydroxy-(5Z)-dodecenoyl-CoA  (peroxisome)
   Genes: QBM87649.1 or QBM86190.1

38. 3-hydroxyacyl-CoA dehydrogenase (1.1.1.35|1.1.1.211), EC 2.3.1.16
   (R)-3-hydroxy-(5Z)-dodecenoyl-CoA + NAD(1-) → 3-oxo-(5Z)-dodecenoyl-CoA + H+ + NADH(2-)  (peroxisome)
   Genes: QBM86305.1 or QBM85731.1 or QBM88207.1

39. 3-ketoacyl-CoA thiolase (2.3.1.16)
   3-oxo-(5Z)-dodecenoyl-CoA + coenzyme A(4-) → acetyl-CoA(4-) + (3Z)-decenoyl-CoA  (peroxisome)
   Genes: QBM87649.1 or QBM86190.1

40. enoyl-CoA hydratase (4.2.1.17|4.2.1.74), EC 1.1.1.35, 2.3.1.16
   (2E,9Z)-octadecadienoyl-CoA + water → (R)-3-hydroxy-(9Z)-octadecenoyl-CoA  (peroxisome)
   Genes: QBM87649.1 or QBM86190.1

41. long-chain acyl-CoA dehydrogenase (1.3.8.8|1.3.8.7|1.3.8.9), EC 1.1.1.211
   (R)-3-hydroxy-(9Z)-octadecenoyl-CoA + NAD(1-) → 3-oxo-(9Z)-octadecenoyl-CoA + H+ + NADH(2-)  (peroxisome)
   Genes: QBM86305.1 or QBM85731.1 or QBM88207.1

42. 3-ketoacyl-CoA thiolase (2.3.1.16)
   3-oxo-(9Z)-octadecenoyl-CoA + coenzyme A(4-) + 2 H+ → (7Z)-hexadecenoyl-CoA + acetyl-CoA(4-)  (peroxisome)
   Genes: QBM87649.1 or QBM86190.1

43. enoyl-CoA hydratase (4.2.1.17|4.2.1.74), EC 1.1.1.35, 2.3.1.16
   (2E,7Z)-hexadecadienoyl-CoA + water → (R)-3-hydroxy-(7Z)-hexadecenoyl-CoA  (peroxisome)
   Genes: QBM87649.1 or QBM86190.1

44. 3-hydroxyacyl-CoA dehydrogenase (1.1.1.35|1.1.1.211), EC 2.3.1.16
   (R)-3-hydroxy-(7Z)-hexadecenoyl-CoA + NAD(1-) → 3-oxo-(7Z)-hexadecenoyl-CoA + H+ + NADH(2-)  (peroxisome)
   Genes: QBM86305.1 or QBM85731.1 or QBM88207.1

45. 3-ketoacyl-CoA thiolase (2.3.1.16)
   3-oxo-(7Z)-hexadecenoyl-CoA + coenzyme A(4-) + 2 H+ → (5Z)-tetradecenoyl-CoA + acetyl-CoA(4-)  (peroxisome)
   Genes: QBM87649.1 or QBM86190.1

46. enoyl-CoA hydratase (4.2.1.17|4.2.1.74), EC 1.1.1.35, 2.3.1.16
   (2E,9Z,12Z,15Z)-alpha-linolenoyl-CoA + water + 2 H+ → (R)-3-hydroxy-(9Z,12Z,15Z)-alpha-Linolenoyl-CoA  (mitochondrion)
   Genes: QBM87649.1 or QBM86190.1

47. 3-hydroxyacyl-CoA dehydrogenase (1.1.1.35|1.1.1.211), EC 2.3.1.16
   (R)-3-hydroxy-(9Z,12Z,15Z)-alpha-Linolenoyl-CoA + NAD(1-) → 3-oxo-(9Z,12Z,15Z)-alpha-Linolenoyl-CoA + H+ + NADH(2-)  (mitochondrion)
   Genes: QBM86305.1 or QBM85731.1 or QBM88207.1

48. enoyl-CoA hydratase (4.2.1.17|4.2.1.74), EC 1.1.1.35, 2.3.1.16
   (2E,9Z,12Z,15Z)-alpha-linolenoyl-CoA + water + 2 H+ → (R)-3-hydroxy-(9Z,12Z,15Z)-alpha-Linolenoyl-CoA  (peroxisome)
   Genes: QBM87649.1 or QBM86190.1

49. 3-hydroxyacyl-CoA dehydrogenase (1.1.1.35|1.1.1.211), EC 2.3.1.16
   (R)-3-hydroxy-(9Z,12Z,15Z)-alpha-Linolenoyl-CoA + NAD(1-) → 3-oxo-(9Z,12Z,15Z)-alpha-Linolenoyl-CoA + H+ + NADH(2-)  (peroxisome)
   Genes: QBM86305.1 or QBM85731.1 or QBM88207.1

50. 3-ketoacyl-CoA thiolase (2.3.1.16)
   3-oxo-(9Z,12Z,15Z)-alpha-Linolenoyl-CoA + coenzyme A(4-) → (7Z,10Z,13Z)-hexadecatrienoyl-CoA + acetyl-CoA(4-)  (peroxisome)
   Genes: QBM87649.1 or QBM86190.1

51. enoyl-CoA hydratase (4.2.1.17|4.2.1.74), EC 1.1.1.35, 2.3.1.16
   (2E,7Z,10Z,13Z)-hexadecatetraenoyl-CoA + water → (R)-3-hydroxy-(7Z,10Z,13Z)-hexadecatrienoyl-CoA  (mitochondrion)
   Genes: QBM87649.1 or QBM86190.1

52. 3-hydroxyacyl-CoA dehydrogenase (1.1.1.35|1.1.1.211), EC 2.3.1.16
   (R)-3-hydroxy-(7Z,10Z,13Z)-hexadecatrienoyl-CoA + NAD(1-) → 3-oxo-(7Z,10Z,13Z)-hexadecatrienoyl-CoA + H+ + NADH(2-)  (mitochondrion)
   Genes: QBM86305.1 or QBM85731.1 or QBM88207.1

53. enoyl-CoA hydratase (4.2.1.17|4.2.1.74), EC 1.1.1.35, 2.3.1.16
   (2E,7Z,10Z,13Z)-hexadecatetraenoyl-CoA + water → (R)-3-hydroxy-(7Z,10Z,13Z)-hexadecatrienoyl-CoA  (peroxisome)
   Genes: QBM87649.1 or QBM86190.1

54. 3-hydroxyacyl-CoA dehydrogenase (1.1.1.35|1.1.1.211), EC 2.3.1.16
   (R)-3-hydroxy-(7Z,10Z,13Z)-hexadecatrienoyl-CoA + NAD(1-) → 3-oxo-(7Z,10Z,13Z)-hexadecatrienoyl-CoA + H+ + NADH(2-)  (peroxisome)
   Genes: QBM86305.1 or QBM85731.1 or QBM88207.1

55. 3-ketoacyl-CoA thiolase (2.3.1.16)
   3-oxo-(7Z,10Z,13Z)-hexadecatrienoyl-CoA + coenzyme A(4-) → (5Z,8Z,11Z)-tetradecatrienoyl-CoA + acetyl-CoA(4-)  (peroxisome)
   Genes: QBM87649.1 or QBM86190.1

56. enoyl-CoA hydratase (4.2.1.17|4.2.1.74), EC 1.1.1.35, 2.3.1.16
   (2E,8Z,11Z)-tetradecatrienoyl-CoA + water → (R)-3-hydroxy-(8Z,11Z)-tetradecadienoyl-CoA  (mitochondrion)
   Genes: QBM87649.1 or QBM86190.1

57. 3-hydroxyacyl-CoA dehydrogenase (1.1.1.35|1.1.1.211), EC 2.3.1.16
   (R)-3-hydroxy-(8Z,11Z)-tetradecadienoyl-CoA + NAD(1-) + H+ → 3-oxo-(8Z,11Z)-tetradecadienoyl-CoA + NADH(2-)  (mitochondrion)
   Genes: QBM86305.1 or QBM85731.1 or QBM88207.1

58. enoyl-CoA hydratase (4.2.1.17|4.2.1.74), EC 1.1.1.35, 2.3.1.16
   (2E,8Z,11Z)-tetradecatrienoyl-CoA + water → (R)-3-hydroxy-(8Z,11Z)-tetradecadienoyl-CoA  (peroxisome)
   Genes: QBM87649.1 or QBM86190.1

59. 3-hydroxyacyl-CoA dehydrogenase (1.1.1.35|1.1.1.211), EC 2.3.1.16
   (R)-3-hydroxy-(8Z,11Z)-tetradecadienoyl-CoA + NAD(1-) + H+ → 3-oxo-(8Z,11Z)-tetradecadienoyl-CoA + NADH(2-)  (peroxisome)
   Genes: QBM86305.1 or QBM85731.1 or QBM88207.1

60. 3-ketoacyl-CoA thiolase (2.3.1.16)
   3-oxo-(8Z,11Z)-tetradecadienoyl-CoA + coenzyme A(4-) → acetyl-CoA(4-) + (6Z,9Z)-dodecadienoyl-CoA + 2 H+  (peroxisome)
   Genes: QBM87649.1 or QBM86190.1

61. enoyl-CoA hydratase (4.2.1.17|4.2.1.74), EC 1.1.1.35, 2.3.1.16
   (2E,6Z,9Z)-dodecatrienoyl-CoA + water → (R)-3-hydroxy-(6Z,9Z)-dodecadienoyl-CoA  (mitochondrion)
   Genes: QBM87649.1 or QBM86190.1

62. 3-hydroxyacyl-CoA dehydrogenase (1.1.1.35|1.1.1.211), EC 2.3.1.16
   (R)-3-hydroxy-(6Z,9Z)-dodecadienoyl-CoA + NAD(1-) + H+ → 3-oxo-(6Z,9Z)-dodecadienoyl-CoA + NADH(2-)  (mitochondrion)
   Genes: QBM86305.1 or QBM85731.1 or QBM88207.1

63. enoyl-CoA hydratase (4.2.1.17|4.2.1.74), EC 1.1.1.35, 2.3.1.16
   (2E,6Z,9Z)-dodecatrienoyl-CoA + water → (R)-3-hydroxy-(6Z,9Z)-dodecadienoyl-CoA  (peroxisome)
   Genes: QBM87649.1 or QBM86190.1

64. 3-hydroxyacyl-CoA dehydrogenase (1.1.1.35|1.1.1.211), EC 2.3.1.16
   (R)-3-hydroxy-(6Z,9Z)-dodecadienoyl-CoA + NAD(1-) + H+ → 3-oxo-(6Z,9Z)-dodecadienoyl-CoA + NADH(2-)  (peroxisome)
   Genes: QBM86305.1 or QBM85731.1 or QBM88207.1

65. 3-ketoacyl-CoA thiolase (2.3.1.16)
   3-oxo-(6Z,9Z)-dodecadienoyl-CoA + coenzyme A(4-) → acetyl-CoA(4-) + (4Z,7Z)-decadienoyl-CoA  (peroxisome)
   Genes: QBM87649.1 or QBM86190.1

66. enoyl-CoA hydratase (4.2.1.17|4.2.1.74), EC 1.1.1.35, 2.3.1.16
   (2E,7Z)-decadienoyl-CoA + water → (R)-3-hydroxy-(7Z)-decenoyl-CoA  (mitochondrion)
   Genes: QBM87649.1 or QBM86190.1

67. 3-hydroxyacyl-CoA dehydrogenase (1.1.1.35|1.1.1.211), EC 2.3.1.16
   (R)-3-hydroxy-(7Z)-decenoyl-CoA + NAD(1-) → 3-oxo-(7Z)-decenoyl-CoA + H+ + NADH(2-)  (mitochondrion)
   Genes: QBM86305.1 or QBM85731.1 or QBM88207.1

68. enoyl-CoA hydratase (4.2.1.17|4.2.1.74), EC 1.1.1.35, 2.3.1.16
   (2E,7Z)-decadienoyl-CoA + water → (R)-3-hydroxy-(7Z)-decenoyl-CoA  (peroxisome)
   Genes: QBM87649.1 or QBM86190.1

69. 3-hydroxyacyl-CoA dehydrogenase (1.1.1.35|1.1.1.211), EC 2.3.1.16
   (R)-3-hydroxy-(7Z)-decenoyl-CoA + NAD(1-) → 3-oxo-(7Z)-decenoyl-CoA + H+ + NADH(2-)  (peroxisome)
   Genes: QBM86305.1 or QBM85731.1 or QBM88207.1

70. 3-ketoacyl-CoA thiolase (2.3.1.16)
   3-oxo-(7Z)-decenoyl-CoA + coenzyme A(4-) → acetyl-CoA(4-) + (5Z)-octenoyl-CoA + 2 H+  (peroxisome)
   Genes: QBM87649.1 or QBM86190.1

71. enoyl-CoA hydratase (4.2.1.17|4.2.1.74), EC 1.1.1.35, 2.3.1.16
   (2E,9Z,12Z)-linoleoyl-CoA + water → (R)-3-hydroxy-(9Z,12Z)-Linoleoyl-CoA  (mitochondrion)
   Genes: QBM87649.1 or QBM86190.1

72. 3-hydroxyacyl-CoA dehydrogenase (1.1.1.35|1.1.1.211), EC 2.3.1.16
   (R)-3-hydroxy-(9Z,12Z)-Linoleoyl-CoA + NAD(1-) → 3-oxo-(9Z,12Z)-Linoleoyl-CoA + H+ + NADH(2-)  (mitochondrion)
   Genes: QBM86305.1 or QBM85731.1 or QBM88207.1

73. enoyl-CoA hydratase (4.2.1.17|4.2.1.74), EC 1.1.1.35, 2.3.1.16
   (2E,9Z,12Z)-linoleoyl-CoA + water → (R)-3-hydroxy-(9Z,12Z)-Linoleoyl-CoA  (peroxisome)
   Genes: QBM87649.1 or QBM86190.1

74. 3-hydroxyacyl-CoA dehydrogenase (1.1.1.35|1.1.1.211), EC 2.3.1.16
   (R)-3-hydroxy-(9Z,12Z)-Linoleoyl-CoA + NAD(1-) → 3-oxo-(9Z,12Z)-Linoleoyl-CoA + H+ + NADH(2-)  (peroxisome)
   Genes: QBM86305.1 or QBM85731.1 or QBM88207.1

75. 3-ketoacyl-CoA thiolase (2.3.1.16)
   3-oxo-(9Z,12Z)-Linoleoyl-CoA + coenzyme A(4-) → (7Z,10Z)-hexadecadienoyl-CoA + acetyl-CoA(4-)  (peroxisome)
   Genes: QBM87649.1 or QBM86190.1

76. enoyl-CoA hydratase (4.2.1.17|4.2.1.74), EC 1.1.1.35, 2.3.1.16
   (2E,7Z,10Z)-hexadecatrienoyl-CoA + water → (R)-3-hydroxy-(7Z,10Z)-hexadecadienoyl-CoA  (mitochondrion)
   Genes: QBM87649.1 or QBM86190.1

77. 3-hydroxyacyl-CoA dehydrogenase (1.1.1.35|1.1.1.211), EC 2.3.1.16
   (R)-3-hydroxy-(7Z,10Z)-hexadecadienoyl-CoA + NAD(1-) → 3-oxo-(7Z,10Z)-hexadecadienoyl-CoA + H+ + NADH(2-)  (mitochondrion)
   Genes: QBM86305.1 or QBM85731.1 or QBM88207.1

78. enoyl-CoA hydratase (4.2.1.17|4.2.1.74), EC 1.1.1.35, 2.3.1.16
   (2E,7Z,10Z)-hexadecatrienoyl-CoA + water → (R)-3-hydroxy-(7Z,10Z)-hexadecadienoyl-CoA  (peroxisome)
   Genes: QBM87649.1 or QBM86190.1

79. 3-hydroxyacyl-CoA dehydrogenase (1.1.1.35|1.1.1.211), EC 2.3.1.16
   (R)-3-hydroxy-(7Z,10Z)-hexadecadienoyl-CoA + NAD(1-) → 3-oxo-(7Z,10Z)-hexadecadienoyl-CoA + H+ + NADH(2-)  (peroxisome)
   Genes: QBM86305.1 or QBM85731.1 or QBM88207.1

80. 3-ketoacyl-CoA thiolase (2.3.1.16)
   3-oxo-(7Z,10Z)-hexadecadienoyl-CoA + coenzyme A(4-) → (5Z,8Z)-tetradecadienoyl-CoA + acetyl-CoA(4-)  (peroxisome)
   Genes: QBM87649.1 or QBM86190.1

81. enoyl-CoA hydratase (4.2.1.17|4.2.1.74), EC 1.1.1.35, 2.3.1.16
   (2E,5Z,8Z)-tetradecatrienoyl-CoA + water → (R)-3-hydroxy-(5Z,8Z)-tetradecadienoyl-CoA  (peroxisome)
   Genes: QBM87649.1 or QBM86190.1

82. 3-hydroxyacyl-CoA dehydrogenase (1.1.1.35|1.1.1.211), EC 2.3.1.16
   (R)-3-hydroxy-(5Z,8Z)-tetradecadienoyl-CoA + NAD(1-) → 3-oxo-(5Z,8Z)-tetradecadienoyl-CoA + H+ + NADH(2-)  (peroxisome)
   Genes: QBM86305.1 or QBM85731.1 or QBM88207.1

83. 3-ketoacyl-CoA thiolase (2.3.1.16)
   3-oxo-(5Z,8Z)-tetradecadienoyl-CoA + coenzyme A(4-) + 2 H+ → acetyl-CoA(4-) + (3Z,6Z)-dodecadienoyl-CoA  (peroxisome)
   Genes: QBM87649.1 or QBM86190.1

84. enoyl-CoA hydratase (4.2.1.17|4.2.1.74), EC 1.1.1.35, 2.3.1.16
   (2E,6Z)-dodecadienoyl-CoA + water → (R)-3-hydroxy-(6Z)-dodecenoyl-CoA  (mitochondrion)
   Genes: QBM87649.1 or QBM86190.1

85. 3-hydroxyacyl-CoA dehydrogenase (1.1.1.35|1.1.1.211), EC 2.3.1.16
   (R)-3-hydroxy-(6Z)-dodecenoyl-CoA + NAD(1-) → 3-oxo-(6Z)-dodecenoyl-CoA + H+ + NADH(2-)  (mitochondrion)
   Genes: QBM86305.1 or QBM85731.1 or QBM88207.1

86. enoyl-CoA hydratase (4.2.1.17|4.2.1.74), EC 1.1.1.35, 2.3.1.16
   (2E,6Z)-dodecadienoyl-CoA + water → (R)-3-hydroxy-(6Z)-dodecenoyl-CoA  (peroxisome)
   Genes: QBM87649.1 or QBM86190.1

87. 3-hydroxyacyl-CoA dehydrogenase (1.1.1.35|1.1.1.211), EC 2.3.1.16
   (R)-3-hydroxy-(6Z)-dodecenoyl-CoA + NAD(1-) → 3-oxo-(6Z)-dodecenoyl-CoA + H+ + NADH(2-)  (peroxisome)
   Genes: QBM86305.1 or QBM85731.1 or QBM88207.1

88. 3-ketoacyl-CoA thiolase (2.3.1.16)
   3-oxo-(6Z)-dodecenoyl-CoA + coenzyme A(4-) → acetyl-CoA(4-) + (4Z)-decenoyl-CoA  (peroxisome)
   Genes: QBM87649.1 or QBM86190.1

89. enoyl-CoA hydratase (4.2.1.17|4.2.1.74), EC 1.1.1.35, 2.3.1.16
   (2E,8Z)-tetradecadienoyl-CoA + water → (R)-3-hydroxy-(8Z)-tetradecenoyl-CoA  (mitochondrion)
   Genes: QBM87649.1 or QBM86190.1

90. 3-hydroxyacyl-CoA dehydrogenase (1.1.1.35|1.1.1.211), EC 2.3.1.16
   (R)-3-hydroxy-(8Z)-tetradecenoyl-CoA + NAD(1-) → 3-oxo-(8Z)-tetradecenoyl-CoA + H+ + NADH(2-)  (mitochondrion)
   Genes: QBM86305.1 or QBM85731.1 or QBM88207.1

91. enoyl-CoA hydratase (4.2.1.17|4.2.1.74), EC 1.1.1.35, 2.3.1.16
   (2E,8Z)-tetradecadienoyl-CoA + water → (R)-3-hydroxy-(8Z)-tetradecenoyl-CoA  (peroxisome)
   Genes: QBM87649.1 or QBM86190.1

92. 3-hydroxyacyl-CoA dehydrogenase (1.1.1.35|1.1.1.211), EC 2.3.1.16
   (R)-3-hydroxy-(8Z)-tetradecenoyl-CoA + NAD(1-) → 3-oxo-(8Z)-tetradecenoyl-CoA + H+ + NADH(2-)  (peroxisome)
   Genes: QBM86305.1 or QBM85731.1 or QBM88207.1

93. 3-ketoacyl-CoA thiolase (2.3.1.16)
   3-oxo-(8Z)-tetradecenoyl-CoA + coenzyme A(4-) → acetyl-CoA(4-) + (6Z)-dodecenoyl-CoA  (peroxisome)
   Genes: QBM87649.1 or QBM86190.1

94. enoyl-CoA hydratase (4.2.1.17|4.2.1.74), EC 1.1.1.35, 2.3.1.16
   (2E,5Z,8Z,11Z)-tetradecatetraenoyl-CoA + water → (R)-3-hydroxy-(5Z,8Z,11Z)-tetradecatrienoyl-CoA  (peroxisome)
   Genes: QBM87649.1 or QBM86190.1

95. 3-hydroxyacyl-CoA dehydrogenase (1.1.1.35|1.1.1.211), EC 2.3.1.16
   (R)-3-hydroxy-(5Z,8Z,11Z)-tetradecatrienoyl-CoA + NAD(1-) → 3-oxo-(5Z,8Z,11Z)-tetradecatrienoyl-CoA + NADH(2-)  (peroxisome)
   Genes: QBM86305.1 or QBM85731.1 or QBM88207.1

96. 3-ketoacyl-CoA thiolase (2.3.1.16)
   3-oxo-(5Z,8Z,11Z)-tetradecatrienoyl-CoA + coenzyme A(4-) → acetyl-CoA(4-) + (3Z,6Z,9Z)-dodecatrienoyl-CoA  (peroxisome)
   Genes: QBM87649.1 or QBM86190.1

Subsystem: Fatty acid elongation